Reactions with no subsystem in Pseudohaemophilus parahaemolyticus
Subsystem of 735.10 (emmamglass/ProbioticsAndWomensHealth), a genome-scale metabolic model of Pseudohaemophilus parahaemolyticus. It holds 80 reactions and 79 genes.
The model names genes by KEGG entries, such as fer:FNB15_04195. These are probably homologs, not this organism's own genes.

1. ATP:adenylylsulfate 3'-phosphotransferase, EC 2.7.1.25
   Adenylylselenate + ATP <=> 3'-Phosphoadenylylselenate + ADP + H+  (cytosol)
   Genes: fer:FNB15_04195 or sno:Snov_3279 or goh:B932_1238 or cad:Curi_c25190 or alus:STSP2_00020 or rpe:RPE_1761

2. Citrate Oxaloacetate-Lyase (Forming Acetate From The Pro-S Carboxymethyl Group Of Citrate), EC 4.1.3.6
   Citrate <=> Acetate + Oxaloacetate  (cytosol)
   Genes: hpaa:E5Q53_09065 or hpaa:E5Q53_09060 or hpaa:E5Q53_09070

3. Acetate:citrate-(pro-3S)-lyase(thiol-form) ligase (AMP-forming), EC 6.2.1.22
   Citrate (pro-3S)-lyase (thiol form) + ATP + Acetate <=> Citrate (pro-3S)-lyase (acetyl form) + PPi + AMP + H+  (cytosol)
   Genes: hpaa:E5Q53_05050

4. O3-Acetyl-L-serine acetate-lyase (adding hydrogen sulfide), EC 2.5.1.47, 2.5.1.49
   H2S2O3 + O-Acetyl-L-serine + trdrd <=> Acetate + H+ + Sulfite + L-Cysteine + trdox  (cytosol)
   Genes: hpaa:E5Q53_02360 or pfla:Pflav_073950

5. Hydrogen Sulfide Nadp Oxidoreductase
   H2S + 3 H2O + NADP <=> NADPH + 5 H+ + Sulfite  (cytosol)
   Genes: mfa:Mfla_2733 or rpc:RPC_0660 or hpaa:E5Q53_04000

6. O-Succinylhomoserine (Thiol)-Lyase, EC 2.5.1.48
   L-Cysteine + O-Succinyl-L-homoserine => Cystathionine + Succinate + H+  (cytosol)
   Genes: hpaa:E5Q53_00540

7. Protein biosynthesis
   0.05 L-Histidine + 0.5 L-Alanine + 0.25 L-Arginine + 0.5 L-Asparagine + 0.5 L-Aspartate + 0.05 L-Cysteine + 0.25 L-Glutamine + 0.5 L-Glutamate + 0.5 Glycine + 0.5 L-Isoleucine + 0.5 L-Leucine + 0.5 L-Lysine + 0.25 L-Methionine + 0.5 L-Phenylalanine + 0.25 L-Proline + 0.5 L-Serine + 0.5 L-Threonine + 0.05 L-Tryptophan + 0.25 L-Tyrosine + 0.5 L-Valine + H2O + 20 ATP => Protein biosynthesis + 20 ADP + 20 Phosphate  (cytosol)

8. Biomass Reaction
   0.4 Protein biosynthesis + 0.15 RNA transcription + 0.05 DNA replication + 0.05 Lipid + 0.2 Cofactor Pool + 20 H2O + 20 ATP => Biomass + 20 ADP + 20 Phosphate  (cytosol)

9. (S)-2-Acetolactate pyruvate-lyase (carboxylating), EC 2.2.1.6
   2-Hydroxyethyl-ThPP + Pyruvate <=> TPP + (2S)-2-hydroxy-2-methyl-3-oxobutanoate  (cytosol)
   Genes: hpaa:E5Q53_01400 or hpaa:E5Q53_03050 or hpas:JL26_05320 or hpaa:E5Q53_01395

10. (S)-2-Aceto-2-hydroxybutanoate pyruvate-lyase (carboxylating), EC 2.2.1.6
   2-Oxobutyrate + 2-Hydroxyethyl-ThPP <=> 2-Aceto-2-hydroxybutanoate + TPP  (cytosol)
   Genes: hpaa:E5Q53_01400 or hpaa:E5Q53_03050 or hpas:JL26_05320 or hpaa:E5Q53_01395

11. 2-Acetolactate pyruvate-lyase (carboxylating), EC 2.2.1.6
   Pyruvate + 2-Hydroxyethyl-ThPP <=> TPP + ALCTT  (cytosol)
   Genes: hpaa:E5Q53_01400 or hpas:JL26_05320 or hpaa:E5Q53_01395

12. CTP:tRNA cytidylyltransferase, EC 2.7.7.72
   tRNA with a 3' cytidine + CTP <=> tRNA with a 3' CC + PPi + H+  (cytosol)
   Genes: hpaa:E5Q53_01345 or cbei:LF65_02051

13. ATP:tRNA adenylyltransferase, EC 2.7.7.72
   tRNA with a 3' CC + ATP <=> tRNA with a 3' CCA end + PPi + H+  (cytosol)
   Genes: hpaa:E5Q53_01345 or cbei:LF65_02051

14. 3'(2'),5'-BISPHOSPHATE-NUCLEOTIDASE-RXN, EC 3.1.3.7
   Adenosine 3-5-bisphosphate + H2O => Phosphate + AMP  (cytosol)
   Genes: hpaa:E5Q53_00845 or hpaa:E5Q53_07475 or dat:HRM2_10850

15. dTDPglucose 4-epimerase, EC 5.1.3.2
   dTDPglucose <=> dTDP-galactose  (cytosol)
   Genes: mvn:Mevan_0415 or hpaa:E5Q53_08455 or mtu:Rv0806c

16. N-Acetylmuramoyl-Ala amidohydrolase, EC 3.5.1.28
   N-Acetylmuramoyl-Ala + H2O <=> N-Acetyl-D-muramoate + L-Alanine  (cytosol)
   Genes: haeg:NCTC8502_00253 or hpaa:E5Q53_01545 or spdr:G6053_23675 or cth:Cthe_0605 or aaz:ADJ80_03880 or pbk:Back11_36100 or jeh:EJN90_06415

17. Pled, EC 2.7.7.65
   2 GTP <=> cdiGMP + 2 PPi + 2 H+  (cytosol)
   Genes: asoc:CB4_03438 or paco:AACT_2886 or swo:Swol_0600 or caby:Cabys_1929

18. Glucose 6-Phosphate Dehydrogenase (G6P-A), EC 1.1.1.49
   6-O-phosphonato-alpha-D-glucopyranose + NADP <=> NADPH + H+ + 6-phospho-D-glucono-1-5-lactone  (cytosol)
   Genes: hpaa:E5Q53_07480

19. Cyanoglycoside glucohydrolase, EC 3.2.1.21
   Cyanoglycoside + H2O <=> Cyanohydrin + D-Glucose  (cytosol)
   Genes: lxy:O159_27230

20. B-Galactosidase, EC 3.2.1.108, 3.2.1.23
   D-Glucose + Galactose => LACT + H2O  (cytosol)
   Genes: apor:DDU33_10065

21. tRNA-guanine:queuine tRNA-ribosyltransferase, EC 2.4.2.29
   Base Q + tRNA guanine <=> tRNA queuine + Guanine  (cytosol)
   Genes: hpaa:E5Q53_01420 or psf:PSE_3210

22. NADH:(quinone-acceptor) oxidoreductase, EC 1.6.5.2
   Vitamin K + NADH + H+ <=> Reduced Vitamin K + NAD  (cytosol)
   Genes: esj:SJ05684_b55300 or hpr:PARA_05840 or dgi:Desgi_2643

23. Protein N6 Octanoyl Lysine Sulfur Sulfurtransferase
   2 S + Protein N6-(octanoyl)lysine + S-Adenosyl-L-methionine <=> Protein N6-(lipoyl)lysine + L-Methionine + H+ + 5'-Deoxyadenosine  (cytosol)
   Genes: hpaa:E5Q53_05810

24. 4-(phosphonooxy)threonine:NAD oxidoreductase, EC 1.1.1.262
   NAD + 4-(Phosphonooxy)-threonine => NADH + CO2 + 3-Amino-2-oxopropyl phosphate  (cytosol)
   Genes: rhj:HZY79_12550

25. Atp:L-Selenomethione S-Adenosyltransferase, EC 2.5.1.6
   H2O + ATP + Selenomethionine <=> Se-Adenosylselenomethionine + Phosphate + PPi + H+  (cytosol)
   Genes: hpaa:E5Q53_01320

26. Dihydrolipoamide Dehydrogenase, EC 1.8.1.4
   Dihydrolipoamide + NAD <=> Lipoamide + NADH + H+  (cytosol)
   Genes: hpaa:E5Q53_01155

27. 3-Methyl-2-Oxobutanoate:Lipoamide Oxidoreductase(Decarboxylating And Acceptor-2-Methylpropanoylating), EC 1.2.4.4
   H+ + 3-Methyl-2-oxobutanoate + Lipoamide => S-(2-Methylpropionyl)-dihydrolipoamide + CO2  (cytosol)
   Genes: sta:STHERM_c19760

28. 2-oxoisovalerate dehydrogenase, putative / 3-methyl-2-oxobutanoate dehydrogenase, putative / branched-chain alpha-keto acid dehydrogenase E1 alpha subunit, putative, EC 1.2.4.4
   2-Oxo-3-methylvalerate + H+ + Lipoamide <=> S-(2-Methylbutanoyl)-dihydrolipoamide + CO2  (cytosol)
   Genes: sta:STHERM_c19760

29. PYRUVATEDECARB-RXN, EC 1.2.4.1
   Pyruvate + H+ + Lipoamide => CO2 + S-Acetyldihydrolipoamide  (cytosol)
   Genes: hpaa:E5Q53_01165

30. Purine-Nucleoside:Phosphate Ribosyltransferase, EC 2.4.2.1
   Purine + Ribose 1-phosphate => Nebularine + Phosphate  (cytosol)
   Genes: hpaa:E5Q53_08900

31. Udp-Glucose:1,2-Diacyl-3-O-(Alpha-D-Glucopyranosyl)-Sn-Glycerol (1->2) Glucosyltransferase, EC 2.4.1.208
   1,2-Diacyl-3-O-(alpha-D-glucopyranosyl)-sn-glycerol + UDP-glucose <=> Glcalpha1->2Glcalpha1->3acyl2Gro + UDP  (cytosol)
   Genes: dor:Desor_0327

32. [enzyme]-S-sulfanylcysteine:tRNA-uridine sulfurtransferase(ATP-hydrolysing), EC 2.8.1.4
   tRNA uridine + C15812 + ATP <=> tRNA containing s2U + C15811 + PPi + AMP  (cytosol)
   Genes: rxy:Rxyl_1354 or fph:Fphi_1863 or hpaa:E5Q53_02765

33. ATP:N-acetyl-D-glucosamine 1-phosphotransferase, EC 2.7.1.162
   N-Acetyl-beta-D-glucosamine + ATP <=> 2-acetamido-2-deoxy-1-O-phosphonato-alpha-D-glucopyranose + ADP + H+  (cytosol)
   Genes: mbas:ALGA_0544 or brj:BKD03_11285

34. Udp Glucose Nad 6 Oxidoreductase
   H2O + NAD + UDP-glucose => NADH + 4 H+ + UDPglucuronate  (cytosol)
   Genes: stb:SGPB_0823

35. tRNA containing 5-carboxymethylaminomethyl-2-thiouridine:oxygenoxidoreductase, EC 1.5.3.-
   tRNA containing cnm5s2U + H2O + O2 <=> tRNA containing 5-aminomethyl-2-thiouridine + H2O2 + Glyoxalate  (cytosol)
   Genes: hpaa:E5Q53_02155

36. S-adenosyl-L-methionine:tRNA 5-methylaminomethyl-2-thiouridinemethyltransferase, EC 2.1.1.61
   tRNA containing 5-aminomethyl-2-thiouridine + S-Adenosyl-L-methionine <=> tRNA containing 5-methylaminomethyl-2-thiouridylate + S-Adenosyl-homocysteine + H+  (cytosol)
   Genes: hpaa:E5Q53_02155

37. precorrin-6Y C5,15-methyltransferase (decarboxylating), EC 2.1.1.132
   Cobalt-precorrin 6B + 2 S-Adenosyl-L-methionine <=> Cobalt-precorrin 8 + CO2 + 2 S-Adenosyl-homocysteine + H+  (cytosol)
   Genes: mae:Maeo_0981

38. Monocarboxylic acid amide amidohydrolase, EC 3.5.1.4
   Monocarboxylic acid amide + H2O <=> Carboxylic acid + NH3  (cytosol)
   Genes: lagg:B0E33_10030

39. Hydrogen-sulfide:ferredoxin oxidoreductase, EC 1.8.7.1
   7 H+ + Selenite + 6 Reducedferredoxin <=> 3 H2O + Selenide + 6 Oxidizedferredoxin  (cytosol)
   Genes: ppn:Palpr_1617

40. R05617_c
   37 1-4-Dihydroxy-2-naphthoate + 14 Farnesylfarnesylgeraniol <=> 27 CO2 + 14 PPi + 135 H+ + 47 2dmmq7  (cytosol)
   Genes: hpaa:E5Q53_04310

41. Methanol Hydrogen Peroxide Oxidoreductase, EC 1.11.1.21, 1.11.1.6, 1.11.1.7
   Methanol + H2O2 => Formaldehyde + 2 H2O  (cytosol)
   Genes: hhz:NCTC10839_00201

42. Acylphosphatase, EC 3.6.1.7
   H2O + 1,3-Bisphospho-D-glycerate => Phosphate + H+ + 3-Phosphoglycerate  (cytosol)
   Genes: bto:WQG_6560

43. glutathione-disulfide reductase, EC 1.8.1.7
   NADH + H+ + Oxidized glutathione <=> NAD + 2 GSH  (cytosol)
   Genes: hpaa:E5Q53_02775

44. Fructokinase, EC 2.7.1.1, 2.7.1.4
   ATP + D-Fructose <=> ADP + H+ + D-fructose-6-phosphate  (cytosol)
   Genes: hpaa:E5Q53_04635

45. Malate Oxidase, EC 1.1.3.3
   O2 + L-Malate => H2O2 + Oxaloacetate  (cytosol)
   Genes: hpaa:E5Q53_03385

46. 1.3.1.10-RXN, EC 1.3.1.104, 1.3.1.39
   Acyl-[acyl-carrier protein] + NADP <=> trans-2,3-Dehydroacyl-[acyl-carrier protein] + NADPH + H+  (cytosol)
   Genes: hpaa:E5Q53_00025

47. UDP-glucose:ditrans,octacis-undecaprenyl-phosphate glucose phosphotransferase, EC 2.7.8.31
   (2Z,6Z,10Z,14Z,18Z,22Z,26Z,30Z,34E,38E)-3,7,11,15,19,23,27,31,35,39,43-undecamethyltetratetraconta-2,6,10,14,18,22,26,30,34,38,42-undecaen-1-yl phosphate + UDP-glucose <=> alpha-D-Glucopyranosyl-diphospho-ditrans,octacis-undecaprenol + UMP  (cytosol)
   Genes: boa:Bovatus_00228

48. palmitoyl-UDP-glucosyltransferase (monoglucosyl)
   1,2-Diacyl-sn-glycerol dihexadecanoyl + UDP-glucose <=> Monoglucosyl-1,2 dipalmitoylglycerol + UDP  (cytosol)

49. palmitoyl-UDP-glucosyltransferase (diglucosyl)
   UDP-glucose + Monoglucosyl-1,2 dipalmitoylglycerol <=> Diglucosyl-1,2 dipalmitoylglycerol + UDP  (cytosol)

50. Lipid composition
   0.005 Phosphatidylglycerophosphate ditetradecanoyl + 0.005 Phosphatidylglycerophosphate dihexadecanoyl + 0.005 Phosphatidylglycerol dioctadecanoyl + 0.005 Diglucosyl-1,2 dipalmitoylglycerol + 0.005 Diglucosyl-1,2 dimyristoylglycerol + 0.005 Monoglucosyl-1,2 dipalmitoylglycerol + 0.005 Monoglucosyl-1,2 dimyristoylglycerol => Lipid  (cytosol)

51. diacylglycerol kinase (n-C14:0), EC 2.7.1.107
   1,2-Diacyl-sn-glycerol ditetradecanoyl + ATP <=> ADP + 1,2-ditetradecanoyl-sn-glycerol 3-phosphate  (cytosol)

52. 1-tetradecanoyl-sn-glycerol 3-phosphate O-acyltransferase (n-C14:0), EC 2.3.1.51
   1-tetradecanoyl-sn-glycerol 3-phosphate + H+ + Myristoyl-ACP <=> 1,2-ditetradecanoyl-sn-glycerol 3-phosphate + ACP  (cytosol)

53. glycerol-3-phosphate acyltransferase (C14:0), EC 2.3.1.15
   Glycerol-3-phosphate + Myristoyl-ACP <=> 1-tetradecanoyl-sn-glycerol 3-phosphate + ACP  (cytosol)

54. CDP-Diacylglycerol pyrophostatase (n-C14:0), EC 3.6.1.26
   CDP-1,2-ditetradecanoylglycerol + H2O <=> CMP + H+ + 1,2-ditetradecanoyl-sn-glycerol 3-phosphate  (cytosol)

55. stearoyl-1-acylglycerol-3-phosphate O-acyltransferase, EC 2.3.1.51
   H+ + strcoa + 1-octadecanoyl-sn-glycerol 3-phosphate <=> 1,2-dioctadecanoyl-sn-glycerol 3-phosphate + CoA  (cytosol)

56. CDP-Diacylglycerol pyrophostatase (n-C18:0), EC 3.6.1.26
   CDP-1,2-dioctadecanoylglycerol + H2O <=> CMP + H+ + 1,2-dioctadecanoyl-sn-glycerol 3-phosphate  (cytosol)

57. RNA transcription
   0.5 CTP + 0.5 UTP + 2 ATP + 0.5 GTP + H2O => RNA transcription + 2 ADP + 2 Phosphate + PPi  (cytosol)

58. Protoporphyrinogen oxidase, EC 1.3.3.4
   3 O2 + 6 H+ + ProtoporphyrinogenIX <=> 6 H2O + Protoporphyrin  (cytosol)

59. Sodium Pump, EC 3.6.3.9, 7.2.2.l
   H2O [extracellular] + ATP [cytosol] + 2 K+ [extracellular] + 3 Na+ [extracellular] <=> 2 K+ [cytosol] + 3 Na+ [cytosol] + ADP [cytosol] + Phosphate [cytosol] + H+ [cytosol]

60. CDP-Diacylglycerol pyrophostatase (n-C16:0), EC 3.6.1.26
   CDP-1,2-dihexadecanoylglycerol + H2O <=> CMP + H+ + 1,2-dihexadecanoyl-sn-glycerol 3-phosphate  (cytosol)

61. Phospholipase A1 (phosphatidate, n-C16:0) (periplasm), EC 3.1.1.32
   1,2-dihexadecanoyl-sn-glycerol 3-phosphate + H2O <=> H+ + Palmitate + 2-hexadecanoyl-sn-glycerol 3-phosphate  (cytosol)

62. Lysophospholipase L2 (2-acylglycerophosphotidate, n-C16:0), EC 3.1.1.5
   2-hexadecanoyl-sn-glycerol 3-phosphate + H2O <=> 2 H+ + Glycerol-3-phosphate + Palmitate  (cytosol)

63. Phosphatidylglycerol synthase (n-C16:0), EC 2.7.8.5
   CDP-1,2-dihexadecanoylglycerol + Glycerol-3-phosphate <=> CMP + Phosphatidylglycerophosphate dihexadecanoyl  (cytosol)

64. Phosphatidylglycerol synthase (n-C14:0), EC 2.7.8.5
   Glycerol-3-phosphate + CDP-1,2-ditetradecanoylglycerol <=> CMP + Phosphatidylglycerophosphate ditetradecanoyl  (cytosol)

65. Phosphatidylglycerol synthase (n-C18:0), EC 2.7.8.5
   Glycerol-3-phosphate + CDP-1,2-dioctadecanoylglycerol <=> CMP + Phosphatidylglycerophosphate dioctadecanoyl  (cytosol)

66. phosphatidylglycerol phosphate phosphatase (n-C18:0), EC 3.1.3.27
   Phosphatidylglycerophosphate dioctadecanoyl + H2O <=> Phosphatidylglycerol dioctadecanoyl + Phosphate + H+  (cytosol)

67. diacylglycerol kinase (n-C16:0), EC 2.7.1.107
   ATP + 1,2-Diacyl-sn-glycerol dihexadecanoyl <=> ADP + 1,2-dihexadecanoyl-sn-glycerol 3-phosphate  (cytosol)

68. stearoyl-CoA desaturase (n-C18:0CoA -> n-C18:1CoA)
   NADPH + O2 + 2 H+ + strcoa <=> 2 H2O + NADP + Octadecenoyl-CoA  (cytosol)

69. Fatty acid oxidation (double bond on even num. carbon), peroxisomal
   Octadecenoyl-CoA + 8 H2O + 8 NAD + NADPH + 8 O2 + 8 CoA <=> 8 NADH + NADP + 9 Acetyl-CoA + 8 H2O2 + 8 H+  (cytosol)

70. Acetyl-Coa Carboxylase (Biotin-Dependent), EC 6.4.1.2
   Carboxybiotin-carboxyl-carrier protein + Acetyl-CoA <=> Holo-[carboxylase] + Malonyl-CoA  (cytosol)
   Genes: hpaa:E5Q53_04705 or hpaa:E5Q53_09475

71. biotin carboxylase, EC 6.3.4.14
   ATP + H2CO3 + Holo-[carboxylase] <=> ADP + Phosphate + H+ + Carboxybiotin-carboxyl-carrier protein  (cytosol)
   Genes: hpaa:E5Q53_06480

72. acetyl-CoA:phosphinothricin N-acetyltransferase, EC 2.3.1.183
   L-2-Amino-4-(hydroxymethylphosphinyl)butanoate + Acetyl-CoA <=> N-Acetylphinothricin + CoA + H+  (cytosol)
   Genes: vct:JV59_32675

73. Fatty acid oxidation (n-C16:0)
   7 NADH + PPi + AMP + 8 Acetyl-CoA + 8 H+ + 7 FADH2 => 7 H2O + ATP + 7 NAD + 8 CoA + 7 FAD + Palmitate  (cytosol)

74. Cofactor Pool
   0.005 Ca2+ + 0.005 BIOT + 0.005 PAN + 0.005 Pyridoxol + 0.005 Folate + 0.005 Nicotinamide + 0.005 ABEE + 0.005 Riboflavin + 0.005 Thiamin + 0.005 Co2+ + 0.005 Mn2+ + 0.005 Mg + 0.005 Na+ + 0.005 Fe2+ + 0.005 K+ + 0.005 Cl- + 0.005 Acetyl-CoA + 0.0005 CoA + 0.0005 FAD + 0.005 NAD + 0.005 NADH + 0.005 NADP + 0.005 NADPH + 0.005 ATP + 0.005 ADP + 0.5 Phosphate + 0.005 PPi + 0.005 GTP + 0.005 GDP => Cofactor Pool  (cytosol)

75. DNA replication
   dATP + 0.5 dCTP + TTP + 0.5 dGTP + 4 ATP + H2O => DNA replication + 4 ADP + 4 Phosphate + PPi  (cytosol)

76. myristoyl-UDP-glucosyltransferase (monoglucosyl)
   UDP-glucose + 1,2-Diacyl-sn-glycerol ditetradecanoyl <=> UDP + Monoglucosyl-1,2 dimyristoylglycerol  (cytosol)

77. myristoyl-UDP-glucosyltransferase (diglucosyl)
   Monoglucosyl-1,2 dimyristoylglycerol + UDP-glucose <=> Diglucosyl-1,2 dimyristoylglycerol + UDP  (cytosol)

78. rxn41598_c, EC 1.18.6.2
   N2 + 40 H2O + 40 ATP + 12 Reduced-ferredoxins <=> 40 ADP + 40 Phosphate + 2 NH3 + 26 H+ + 3 H2 + 12 Oxidized-ferredoxins  (cytosol)

79. Nitrite:(acceptor) oxidoreductase, EC 1.7.99.4
   H2O + Nitrite + 2 Cytochrome c3+ <=> Nitrate + 3 H+ + 2 Cytochrome c2+  (cytosol)
   Genes: hpaa:E5Q53_06655

80. Cytochrome C Oxidase, EC 1.7.2.1, 1.9.3.1
   O2 + 4 H+ + 4 Cytochrome c2+ <=> 2 H2O + 4 Cytochrome c3+  (cytosol)
   Genes: hhy:Halhy_4875

Genes: fer:FNB15_04195, sno:Snov_3279, goh:B932_1238, cad:Curi_c25190, alus:STSP2_00020, rpe:RPE_1761, hpaa:E5Q53_09065, hpaa:E5Q53_09060, hpaa:E5Q53_09070, hpaa:E5Q53_01400, hpaa:E5Q53_03050, hpas:JL26_05320, hpaa:E5Q53_01395, hpaa:E5Q53_01345, cbei:LF65_02051, hpaa:E5Q53_00845, hpaa:E5Q53_07475, dat:HRM2_10850, mvn:Mevan_0415, hpaa:E5Q53_08455, mtu:Rv0806c, haeg:NCTC8502_00253, hpaa:E5Q53_01545, spdr:G6053_23675, cth:Cthe_0605, aaz:ADJ80_03880, pbk:Back11_36100, jeh:EJN90_06415, hpaa:E5Q53_04705, hpaa:E5Q53_09475, hpaa:E5Q53_06655, asoc:CB4_03438, paco:AACT_2886, swo:Swol_0600, caby:Cabys_1929, mfa:Mfla_2733, rpc:RPC_0660, hpaa:E5Q53_04000, hpaa:E5Q53_07480, lxy:O159_27230, hpaa:E5Q53_01420, psf:PSE_3210, esj:SJ05684_b55300, hpr:PARA_05840, dgi:Desgi_2643, hpaa:E5Q53_05810, hhy:Halhy_4875, rhj:HZY79_12550, hpaa:E5Q53_01320, hpaa:E5Q53_01155, vct:JV59_32675, hpaa:E5Q53_08900, hpaa:E5Q53_05050, dor:Desor_0327, rxy:Rxyl_1354, fph:Fphi_1863, hpaa:E5Q53_02765, mbas:ALGA_0544, brj:BKD03_11285, stb:SGPB_0823, sta:STHERM_c19760, hpaa:E5Q53_02155, lagg:B0E33_10030, hpaa:E5Q53_02360, pfla:Pflav_073950, hpaa:E5Q53_01165, ppn:Palpr_1617, hpaa:E5Q53_06480, mae:Maeo_0981, hpaa:E5Q53_04310, hhz:NCTC10839_00201, bto:WQG_6560, hpaa:E5Q53_00540, apor:DDU33_10065, hpaa:E5Q53_02775, hpaa:E5Q53_04635, hpaa:E5Q53_03385, hpaa:E5Q53_00025, boa:Bovatus_00228